Lactobacillus jensenii DSM 20557 (Tjmoutinho/Lactobacillus), a genome-scale metabolic model of Lactobacillus jensenii DSM 20557: subsystems with one or two reactions
The model file names no subsystems; reactions are grouped by the subsystem or pathway that their identifiers have in BiGG, VMH, KEGG or MetaCyc, so a group may be only a fragment of its pathway.

Methane metabolism
1. ATP:D-fructose-6-phosphate 1-phosphotransferase, EC 2.7.1.11
   ATP + D-fructose-6-phosphate ⇌ ADP + H+ + D-fructose-1,6-bisphosphate  (cytosol)
   Genes: 1423762_._3_._peg_._643 or (1423762_._3_._peg_._1101 or 1423762_._3_._peg_._1102)
2. D-fructose-1,6-bisphosphate D-glyceraldehyde-3-phosphate-lyase (glycerone-phosphate-forming), EC 4.1.2.13
   D-fructose-1,6-bisphosphate ⇌ Glycerone-phosphate + Glyceraldehyde3-phosphate  (cytosol)
   Genes: 1423762_._3_._peg_._533

(aminomethyl)phosphonate degradation
1. diphosphate phosphohydrolase, EC 3.6.1.1
   H2O + PPi → 2 Phosphate + H+  (cytosol)
   Genes: 1423762_._3_._peg_._412

Vitamin B6 metabolism
1. D-erythrose 4-phosphate:NAD+ oxidoreductase, EC 1.2.1.72
   H2O + NAD + D-Erythrose4-phosphate → NADH + 2 H+ + 4-Phosphoerythronate  (cytosol)
   Genes: 1423762_._3_._peg_._509
2. Pyridoxal 5-phosphate synthase
   L-Glutamine + Glyceraldehyde3-phosphate + D-Ribulose5-phosphate → 3 H2O + Phosphate + Pyridoxal phosphate + L-Glutamate + H+  (cytosol)

beta-Alanine metabolism
1. N-Acetyl-beta-alanine amidohydrolase, EC 3.5.1.21
   H2O + N-Acetyl-beta-alanine ⇌ Acetate + beta-Alanine  (cytosol)
   Genes: 1423762_._3_._peg_._872

Phosphonate and phosphinate metabolism
1. CTP:ethanolamine-phosphate cytidylyltransferase, EC 2.7.7.14
   CTP + Ciliatine ⇌ PPi + H+ + CMPciliatine  (cytosol)
   Genes: 1423762_._3_._peg_._1513

Taurine and hypotaurine metabolism
1. ATP:acetate phosphotransferase, EC 2.7.2.1, 2.7.2.15
   ATP + Acetate ⇌ ADP + Acetylphosphate  (cytosol)
   Genes: 1423762_._3_._peg_._33
2. acetyl-CoA:phosphate acetyltransferase, EC 2.3.1.8
   Phosphate + Acetyl-CoA ⇌ CoA + Acetylphosphate  (cytosol)
   Genes: 1423762_._3_._peg_._500

pyruvate fermentation to opines
1. N-(D-1-carboxyethyl)-beta-alanine:NAD+ oxidoreductase (beta-alanine-forming), EC 1.5.1.26
   H2O + NAD + beta-Alanopine ⇌ NADH + Pyruvate + H+ + beta-Alanine  (cytosol)
   Genes: 1423762_._3_._peg_._1245

Phenylalanine metabolism
1. acetaldehyde:NAD+ oxidoreductase (CoA-acetylating), EC 1.2.1.10
   NAD + CoA + Acetaldehyde ⇌ NADH + Acetyl-CoA + H+  (cytosol)
   Genes: 1423762_._3_._peg_._1516
2. (S)-3-hydroxyacyl-CoA:NAD+ oxidoreductase, EC 1.1.1.157, 1.1.1.35
   NAD + 4 H+ + (3S)-3-Hydroxyadipyl-CoA ⇌ NADH + 3-Oxoadipyl-CoA  (cytosol)
   Genes: 1423762_._3_._peg_._803 or 1423762_._3_._peg_._803

poly(ribitol phosphate) wall teichoic acid biosynthesis I (B. subtilis)
1. UDP-N-acetyl-D-mannosamine:N-acetyl-beta-D-glucosaminyldiphosphoundecaprenol beta-1,4-N-acetylmannosaminyltransferase, EC 2.4.1.187
   UDP-N-acetyl-D-mannosamine + Undecaprenyl diphospho N-acetyl-glucosamine ⇌ UDP + N-Acetyl-beta-D-mannosaminyl-1,4-N-acetyl-D- glucosaminyldiphosphoundecaprenol  (cytosol)
   Genes: 1423762_._3_._peg_._742

Steroid biosynthesis
1. rxn07312, EC 2.1.1.41
   S-Adenosyl-L-methionine + Cycloartenol ⇌ S-Adenosyl-homocysteine + H+ + 24-Methylenecycloartanol  (cytosol)
   Genes: 1423762_._3_._peg_._1246
2. S-Adenosyl-L-methionine:zymosterol C-methyltransferase, EC 2.1.1.41
   S-Adenosyl-L-methionine + Zymosterol ⇌ S-Adenosyl-homocysteine + H+ + Fecosterol  (cytosol)
   Genes: 1423762_._3_._peg_._1246

Sphingolipid metabolism
1. Sphingomyelin cholinephosphohydrolase, EC 3.1.4.12
   H2O + Sphingomyelin ⇌ H+ + Ceramide + Phosphocholine  (cytosol)
   Genes: 1423762_._3_._peg_._638

fructan biosynthesis
1. sucrose:sucrose 1'-beta-D-fructosyltransferase, EC 2.4.1.99
   2 Sucrose ⇌ D-Glucose + 1F-beta-D-Fructosylsucrose  (cytosol)
   Genes: 1423762_._3_._peg_._736

glycerol degradation I
1. glycerol transport in/out via diffusion reversible
   Glycerol [cytosol] ⇌ Glycerol [extracellular]
   Genes: 1423762_._3_._peg_._1045 or 1423762_._3_._peg_._723

citrate lyase activation
1. ATP:3'-dephospho-CoA 5-triphosphoribosyltransferase, EC 2.4.2.52, 2.7.8.25
   ATP + Dephospho-CoA ⇌ Adenine + 2'-(5''-triphosphoribosyl)-3'-dephospho-CoA  (cytosol)
   Genes: 1423762_._3_._peg_._693

Citrate cycle (TCA cycle)
1. (S)-malate:NAD+ oxidoreductase, EC 1.1.1.299, 1.1.1.37
   NAD + L-Malate ⇌ NADH + Oxaloacetate + H+  (cytosol)
   Genes: 1423762_._3_._peg_._1230 or 1423762_._3_._peg_._1230
2. (S)-malate hydro-lyase (fumarate-forming), EC 4.2.1.2
   L-Malate ⇌ H2O + Fumarate  (cytosol)
   Genes: 1423762_._3_._peg_._1236

Clavulanic acid biosynthesis
1. rxn03762, EC 2.5.1.66
   L-Arginine + Glyceraldehyde3-phosphate ⇌ Phosphate + H+ + L-N2-(2-Carboxyethyl)arginine  (cytosol)
   Genes: 1423762_._3_._peg_._305

acetyl-CoA fermentation to butanoate II
1. (S)-3-Hydroxybutanoyl-CoA:NADP+ oxidoreductase, EC 1.1.1.157, 1.1.1.36
   NADP + 3-Hydroxybutanoyl-CoA ⇌ NADPH + 2 H+ + Acetoacetyl-CoA  (cytosol)
   Genes: 1423762_._3_._peg_._803

Histidine metabolism
1. beta-Alanyl-N(pai)-methyl-L-histidine hydrolase, EC 3.4.13.20, 3.4.13.5
   H2O + Anserine ⇌ beta-Alanine + 1-Methylhistidine  (cytosol)
   Genes: 1423762_._3_._peg_._167
2. 5-Formiminotetrahydrofolate:L-glutamate N-formiminotransferase, EC 2.1.2.5
   L-Glutamate + 5-Formiminotetrahydrofolate ⇌ Tetrahydrofolate + N-Formimino-L-glutamate  (cytosol)
   Genes: 1423762_._3_._peg_._60

Synthesis and degradation of ketone bodies
1. acetyl-CoA:acetoacetyl-CoA C-acetyltransferase (thioester-hydrolysing, carboxymethyl-forming), EC 2.3.3.10, 4.1.3.5
   H2O + Acetyl-CoA + Acetoacetyl-CoA → CoA + H+ + HMG-CoA  (cytosol)
   Genes: 1423762_._3_._peg_._1391

Phenylalanine, tyrosine and tryptophan biosynthesis
1. Shikimate:NADP+ 3-oxidoreductase, EC 1.1.1.25, 1.1.1.282
   NADP + Shikimate ⇌ NADPH + H+ + 3-Dehydroshikimate  (cytosol)
   Genes: 1423762_._3_._peg_._891
2. 3-Dehydroquinate hydro-lyase, EC 4.2.1.10
   5-Dehydroquinate → H2O + 3-Dehydroshikimate  (cytosol)
   Genes: 1423762_._3_._peg_._893

Ether lipid metabolism
1. rxn07261, EC 2.7.8.1
   CMP + 2 H+ + Plasmenylethanolamine ⇌ CDPethanolamine + 1-Alkenyl-2-acylglycerol  (cytosol)
   Genes: 1423762_._3_._peg_._573
2. CDPethanolamine:1-alkyl-2-acylglycerol ethanolaminephosphotransferase, EC 2.7.8.1
   CDPethanolamine + 1-Alkyl-2-acylglycerol ⇌ CMP + 2 H+ + 1-Alkyl-2-acylglycerophosphoethanolamine  (cytosol)
   Genes: 1423762_._3_._peg_._573

succinoglycan biosynthesis
1. UDP galactose:undecaprenyl-phosphate galactose phosphotransferase, EC 2.7.8.6
   UDP-galactose + Undecaprenylphosphate ⇌ UMP + alpha-D-Galactosyl-diphosphoundecaprenol  (cytosol)
   Genes: 1423762_._3_._peg_._973

Lysine degradation
1. 6-Amino-2-oxohexanoate cyclation
   2-Oxo-6-aminocaproate → H2O + H+ + delta1-Piperideine-2-carboxylate  (cytosol)

Butanoate metabolism
1. (R)-Acetoin racemase, EC 5.1.2.4
   ACTN ⇌ (S)-Acetoin  (cytosol)
   Genes: 1423762_._3_._peg_._65

Streptomycin biosynthesis
1. ATP:streptomycin 6-phosphotransferase, EC 2.7.1.72
   ATP + Streptomycin ⇌ ADP + Streptomycin 6-phosphate  (cytosol)
   Genes: 1423762_._3_._peg_._1101 or 1423762_._3_._peg_._1102

rubber biosynthesis
1. Farnesyl diphosphate:Isopentenyl diphosphate farnesyl cistransferase, EC 2.5.1.-
   Isopentenyldiphosphate + Farnesyldiphosphate → PPi + H+ + trans,trans,cis-Geranylgeranyl diphosphate  (cytosol)
   Genes: 1423762_._3_._peg_._104

Nitrogen metabolism
1. nitrite:NADP+ oxidoreductase, EC 1.7.1.2, 1.7.1.3
   H2O + NADP + Nitrite ⇌ NADPH + H+ + Nitrate  (cytosol)
   Genes: 1423762_._3_._peg_._475

sophoraflavanone G biosynthesis
1. dimethylallyl-diphosphate:leachianone-G 2''-dimethylallyltransferase, EC 2.5.1.71
   DMAPP + Leachianone G ⇌ PPi + H+ + Sophoraflavanone G  (cytosol)
   Genes: 1423762_._3_._peg_._1486

Naphthalene degradation
1. (2-naphthyl)methanol:NAD+ oxidoreductase, EC 1.1.1.1
   NAD + (2-Naphthyl)methanol ⇌ NADH + H+ + 2-Naphthaldehyde  (cytosol)
   Genes: 1423762_._3_._peg_._1516 or 1423762_._3_._peg_._387
2. 1-hydroxymethylnaphthalene:NAD+ oxidoreductase, EC 1.1.1.1
   NAD + 1-Naphthalenemethanol ⇌ NADH + H+ + 1-Naphthaldehyde  (cytosol)
   Genes: 1423762_._3_._peg_._1516 or 1423762_._3_._peg_._387

glycerol degradation V
1. Phosphoenolpyruvate:glycerone phosphotransferase, EC 2.7.1.121
   Phosphoenolpyruvate + Glycerone ⇌ Pyruvate + Glycerone-phosphate  (cytosol)
   Genes: 1423762_._3_._peg_._724 or 1423762_._3_._peg_._724 or 1423762_._3_._peg_._725 or 1423762_._3_._peg_._726

heterolactic fermentation
1. rxn11040, EC 1.1.1.343, 1.1.1.44
   NAD + 6-Phospho-D-gluconate ⇌ NADH + CO2 + D-Ribulose5-phosphate  (cytosol)
   Genes: 1423762_._3_._peg_._1089

ATP biosynthesis
1. F(1)-ATPase, EC 3.6.3.14, 7.1.2.2
   ADP [cytosol] + Phosphate [cytosol] + 4 H+ [extracellular] ⇌ H2O [cytosol] + ATP [cytosol] + 3 H+ [cytosol]
   Genes: 1423762_._3_._peg_._685 and 1423762_._3_._peg_._686 and 1423762_._3_._peg_._687 and 1423762_._3_._peg_._688

D-Alanine metabolism
1. alanine racemase, EC 5.1.1.1
   L-Alanine ⇌ D-Alanine  (cytosol)
   Genes: 1423762_._3_._peg_._275 or 1423762_._3_._peg_._926
2. D-AlanineD-Alanine ligase (ADP-forming), EC 6.3.2.4
   ATP + 2 D-Alanine → ADP + Phosphate + H+ + Ala-Ala  (cytosol)

Glyoxylate and dicarboxylate metabolism
1. Glycolate:oxygen 2-oxidoreductase, EC 1.1.3.15
   O2 + Glycolate → H2O2 + Glyoxalate  (cytosol)
   Genes: 1423762_._3_._peg_._959
2. hydroxypyruvate carboxy-lyase (glycolaldehyde-forming), EC 4.1.1.40
   H+ + Hydroxypyruvate ⇌ CO2 + Glycolaldehyde  (cytosol)
   Genes: 1423762_._3_._peg_._591

Lipopolysaccharide biosynthesis
1. CTP:3-deoxy-D-manno-octulosonate cytidylyltransferase, EC 2.7.7.38
   CTP + KDO → PPi + H+ + CMP-KDO  (cytosol)
   Genes: 1423762_._3_._peg_._105

superpathway of methylglyoxal degradation
1. D-lactate dehydrogenase, EC 1.1.-.-, 1.1.2.4, 1.1.5.-
   D-Lactate + Ubiquinone-8 → Pyruvate + Ubiquinol-8  (cytosol)
   Genes: 1423762_._3_._peg_._1044 or 1423762_._3_._peg_._514

aerobic respiration I (cytochrome c)
1. dihydronicotinamide adenine dinucleotide-coenzyme Q reductase, EC 1.6.5.2, 1.6.5.3, 1.6.5.9
   NADH + H+ + Ubiquinone-8 → NAD + Ubiquinol-8  (cytosol)
   Genes: 1423762_._3_._peg_._796 or 1423762_._3_._peg_._805

dibenzothiophene desulfurization
1. 2'-hydroxybiphenyl-2-sulfinate sulfohydrolase, EC 3.13.1.3
   H2O + 2'-Hydroxybiphenyl-2-sulfinate ⇌ Sulfite + 2-Biphenylol  (cytosol)
   Genes: 1423762_._3_._peg_._483

Geraniol degradation
1. 3-hydroxy-5-methylhex-4-enoyl-CoA:NAD+ oxidoreductase, EC 1.1.1.35
   NAD + 3-Hydroxy-5-methylhex-4-enoyl-CoA ⇌ NADH + H+ + 5-Methyl-3-oxo-4-hexenoyl-CoA  (cytosol)
   Genes: 1423762_._3_._peg_._803

Toluene degradation
1. (3S)-3-Hydroxyacyl-CoA:NAD+ oxidoreductase, EC 1.1.1.35
   NAD + (Hydroxymethylphenyl)succinyl-CoA ⇌ NADH + H+ + Benzoylsuccinyl-CoA  (cytosol)
   Genes: 1423762_._3_._peg_._803

Carotenoid biosynthesis
1. violaxanthin-neoxanthin isomerase (epoxide-opening), EC 5.3.99.9
   Violaxanthin ⇌ Neoxanthin  (cytosol)
   Genes: 1423762_._3_._peg_._1294 or 1423762_._3_._peg_._206
2. violaxanthin-neoxanthin isomerase (epoxide-opening), EC 5.3.99.9
   9'-cis-Neoxanthin ⇌ 9-cis-Violaxanthin  (cytosol)
   Genes: 1423762_._3_._peg_._1294 or 1423762_._3_._peg_._206

Cyanoamino acid metabolism
1. (Z)-phenylacetaldehyde-oxime hydro-lyase, EC 4.99.1.7
   (Z)-Phenylacetaldehyde oxime ⇌ H2O + Benzyl cyanide  (cytosol)
   Genes: 1423762_._3_._peg_._275

Metabolism of xenobiotics by cytochrome P450
1. Trichloroethanol:NAD+ oxidoreductase, EC 1.1.1.1
   NADH + H+ + Chloral hydrate ⇌ H2O + NAD + Trichloroethanol  (cytosol)
   Genes: 1423762_._3_._peg_._1516 or 1423762_._3_._peg_._387

Glycerolipid metabolism
1. ATP:glycerol 3-phosphotransferase, EC 2.7.1.30
   ATP + Glycerol ⇌ ADP + H+ + Glycerol-3-phosphate  (cytosol)
   Genes: 1423762_._3_._peg_._480
2. Glycerol:NAD+ oxidoreductase, EC 1.1.1.-, 1.1.1.1, 1.1.1.21
   NAD + Glycerol ⇌ NADH + H+ + D-Glyceraldehyde  (cytosol)
   Genes: 1423762_._3_._peg_._1516 or 1423762_._3_._peg_._387

Ascorbate and aldarate metabolism
1. rxn07493, EC 2.7.7.-, 2.7.7.69
   Phosphate + H+ + GDP-L-galactose ⇌ GDP + L-Galactose 1-phosphate  (cytosol)
   Genes: 1423762_._3_._peg_._392

Glycosphingolipid biosynthesis - ganglio series
1. CMP-N-acetylneuraminate:alpha-N-acetylneuraminyl-2,3-beta-D-galactoside alpha-2,8-N-acetylneuraminyltransferase, EC 2.4.99.8
   CMP-N-acetylneuraminate + GM3 ⇌ CMP + H+ + GD3  (cytosol)
   Genes: 1423762_._3_._peg_._53

vicianin bioactivation
1. rxn02604, EC 3.2.1.119
   Mandelonitrile + Vicianose ⇌ H2O + (R)-Vicianin  (cytosol)
   Genes: 1423762_._3_._peg_._882

Drug metabolism - other enzymes
1. 5'-deoxy-5-fluorocytidine aminohydrolase, EC 3.5.4.5
   H2O + H+ + 5'-Deoxy-5-fluorocytidine ⇌ NH3 + Doxifluridine  (cytosol)
   Genes: 1423762_._3_._peg_._50

C5-Branched dibasic acid metabolism
1. methyloxaloacetate carboxy-lyase (2-oxobutanoate-forming), EC 4.1.1.3
   CO2 + 2-Oxobutyrate ⇌ H+ + Methyloxaloacetate  (cytosol)
   Genes: 1423762_._3_._peg_._1181

Tyrosine metabolism
1. 4-Hydroxyphenylpyruvate:oxygen oxidoreductase (decarboxylating), EC 1.2.3.13
   O2 + 2 p-hydroxyphenylpyruvate ⇌ 2 CO2 + 2 4-Hydroxyphenylacetate  (cytosol)
   Genes: 1423762_._3_._peg_._1088
2. 3,4-Dihydroxyphenylethyleneglycol:NAD+ oxidoreductase, EC 1.1.1.1
   NAD + 3,4-Dihydroxyphenylethyleneglycol ⇌ NADH + H+ + 3,4-Dihydroxymandelaldehyde  (cytosol)
   Genes: 1423762_._3_._peg_._1516 or 1423762_._3_._peg_._387

sedoheptulose bisphosphate bypass
1. ATP:Sedoheptulose 7-phosphate 1-phosphotransferase, EC 2.7.1.11
   ATP + Sedoheptulose7-phosphate ⇌ ADP + H+ + Sedoheptulose 1,7-bisphosphate  (cytosol)
   Genes: 1423762_._3_._peg_._643 or (1423762_._3_._peg_._1101 or 1423762_._3_._peg_._1102)

Polyketide sugar unit biosynthesis
1. dTDP-4-amino-4,6-dideoxy-D-glucose ammonia-lyase(dTDP-3-oxo-4,6-dideoxy-D-glucose-forming), EC 4.3.1.-
   dTDP-4-amino-4,6-dideoxy-D-glucose ⇌ NH3 + dTDP-3-oxo-4,6-dideoxy-D-glucose  (cytosol)
   Genes: 1423762_._3_._peg_._365

pentose phosphate pathway (oxidative branch) I
1. D-glucose-6-phosphate:NADP+ 1-oxidoreductase, EC 1.1.1.363, 1.1.1.49
   NADP + D-glucose-6-phosphate ⇌ NADPH + H+ + 6-phospho-D-glucono-1-5-lactone  (cytosol)
   Genes: 1423762_._3_._peg_._184

Folate biosynthesis
1. 7,8-dihydropteroate:L-glutamate ligase (ADP-forming), EC 6.3.2.12, 6.3.2.17
   ATP + L-Glutamate + Dihydropteroate → ADP + Phosphate + H+ + Dihydrofolate  (cytosol)
   Genes: 1423762_._3_._peg_._561 and 1423762_._3_._peg_._561
2. Tetrahydrofolate:L-glutamate gamma-ligase (ADP-forming), EC 6.3.2.17
   ATP + L-Glutamate + Tetrahydrofolate → ADP + Phosphate + H+ + THF-L-glutamate  (cytosol)
   Genes: 1423762_._3_._peg_._561 and 1423762_._3_._peg_._561

superpathway of pentose and pentitol degradation
1. D-Arabinonate hydro-lyase, EC 4.2.1.5
   D-Arabinonate ⇌ H2O + 2-Dehydro-3-deoxy-D-xylonate  (cytosol)
   Genes: 1423762_._3_._peg_._1289

Fatty acid biosynthesis
1. fatty-acyl-ACP hydrolase, EC 3.1.2.14
   ocdca + ACP → H2O + Octadecanoyl-ACP  (cytosol)
2. FabH, EC 2.3.1.180
   CoA + CO2 + Acetoacetyl-ACP → Acetyl-CoA + Malonyl-acyl-carrierprotein-  (cytosol)

superpathway of chorismate metabolism
1. 1,4-dihydroxy-2-naphthoate octaprenyltransferase, EC 2.5.1.74
   1-4-Dihydroxy-2-naphthoate + Farnesylfarnesylgeraniol → CO2 + PPi + 2-Demethylmenaquinol 8  (cytosol)
2. S-adenosylmethione:2-demthylmenaquinole methyltransferase (menaquinone 8), EC 2.1.1.163
   S-Adenosyl-L-methionine + 2-Demethylmenaquinol 8 → S-Adenosyl-homocysteine + H+ + Menaquinol 8  (cytosol)

L-leucine degradation I
1. 4-methyl-2-oxopentanoate:NAD+ oxidoreductase (CoA-mehtylpropanoylating), EC 1.2.1.25
   NAD + CoA + 4MOP → NADH + CO2 + Isovaleryl-CoA  (cytosol)

L-isoleucine degradation I
1. (S)-3-methyl-2-oxopentanoate:NAD+ 2-oxidoreductase (CoA-methylbutanoylating), EC 1.2.1.-, 1.2.1.25
   NAD + CoA + 3MOP → NADH + CO2 + 2-Methylbutyryl-CoA  (cytosol)

enterobacterial common antigen biosynthesis
1. UDP-N-acetyl-D-glucosamine:undecaprenyl-phosphate N-acetyl-D-glucosamine phosphotransferase, EC 2.7.8.33
   UDP-N-acetylglucosamine + Undecaprenylphosphate → UMP + Undecaprenyl diphospho N-acetyl-glucosamine  (cytosol)